A KEGG organism pathway
Organism: Paenibacillus sp. FSL H7-0357 (Prokaryotes > Bacteria > Bacilli > Paenibacillus)
Genes are placed on KEGG's reference pathway by orthology. The organism may not use every step.

Reactions
* 3-Oxopropanoate => Acetyl-CoA. 3-Oxopropanoate + CoA + NAD+ <=> Acetyl-CoA + CO2 + NADH + H+ (R00705, EC 1.2.1.18, 1.2.1.27). Catalysed by malonate-semialdehyde dehydrogenase (acetylating) / methylmalonate-semialdehyde dehydrogenase: H70357_33430.
* 3-Oxopropanoate => Acetyl-CoA. 3-Oxopropanoate + CoA + NADP+ <=> Acetyl-CoA + CO2 + NADPH + H+ (R00706, EC 1.2.1.18). Catalysed by malonate-semialdehyde dehydrogenase (acetylating) / methylmalonate-semialdehyde dehydrogenase: H70357_33430.
* Oxaloacetate + Propanoyl-CoA <=> 2-Methylcitrate. 2-Methylcitrate + CoA <=> Propanoyl-CoA + Oxaloacetate + H2O (R00931, EC 2.3.3.5). Catalysed by 2-methylcitrate synthase: H70357_11225.
* (Z)-But-2-ene-1,2,3-tricarboxylate <=> (2S,3R)-3-Hydroxybutane-1,2,3-tricarboxylate. (2S,3R)-3-Hydroxybutane-1,2,3-tricarboxylate <=> (Z)-But-2-ene-1,2,3-tricarboxylate + H2O (R04425, EC 4.2.1.99). Catalysed by aconitate hydratase A / 2-methylisocitrate dehydratase: H70357_03070.
* Propanoyl-CoA <=> Propionyladenylate. Propionyladenylate + CoA <=> AMP + Propanoyl-CoA (R00926, EC 6.2.1.1). Catalysed by acetyl-CoA synthetase: H70357_04200, H70357_14840.
* Propionyladenylate <=> Propanoate. ATP + Propanoate <=> Diphosphate + Propionyladenylate (R01354, EC 6.2.1.1). Catalysed by acetyl-CoA synthetase: H70357_04200, H70357_14840.
* Propanoyl-CoA => 2-Oxobutanoate. 2 Oxidized ferredoxin + 2-Oxobutanoate + CoA <=> 2 Reduced ferredoxin + Propanoyl-CoA + CO2 + 2 H+ (R01199, EC 1.2.7.1). Catalysed by pyruvate ferredoxin oxidoreductase alpha subunit: H70357_20695; pyruvate ferredoxin oxidoreductase gamma subunit: H70357_20700.
* Propanoyl phosphate <=> Propanoyl-CoA. Propanoyl-CoA + Orthophosphate <=> Propanoyl phosphate + CoA (R00921, EC 2.3.1.8). Catalysed by putative phosphotransacetylase: H70357_21110.
* 2-Oxobutanoate <=> Propanoyl-CoA. 2-Oxobutanoate + CoA <=> Propanoyl-CoA + Formate (R06987, EC 2.3.1.54). Catalysed by formate C-acetyltransferase: H70357_25220.
* Thiamin diphosphate + 2-Oxobutanoate => 2-(alpha-Hydroxypropyl)thiamine diphosphate. 2-Oxobutanoate + Thiamin diphosphate <=> 2-(alpha-Hydroxypropyl)thiamine diphosphate + CO2 (R10996, EC 1.2.4.4). Catalysed by 2-oxoisovalerate dehydrogenase E1 component subunit alpha: H70357_24420; 2-oxoisovalerate dehydrogenase E1 component subunit beta: H70357_24415.
* 2-(alpha-Hydroxypropyl)thiamine diphosphate + Enzyme N6-(lipoyl)lysine <=> Enzyme N6-(S-propyldihydrolipoyl)lysine + Thiamin diphosphate (R10997, EC 1.2.4.4). Catalysed by 2-oxoisovalerate dehydrogenase E1 component subunit alpha: H70357_24420; 2-oxoisovalerate dehydrogenase E1 component subunit beta: H70357_24415.
* Enzyme N6-(S-propyldihydrolipoyl)lysine => Enzyme N6-(dihydrolipoyl)lysine + Propanoyl-CoA. Propanoyl-CoA + Enzyme N6-(dihydrolipoyl)lysine <=> CoA + Enzyme N6-(S-propyldihydrolipoyl)lysine (R10998, EC 2.3.1.168). Catalysed by 2-oxoisovalerate dehydrogenase E2 component (dihydrolipoyl transacylase): H70357_24410.
* Enzyme N6-(dihydrolipoyl)lysine => Enzyme N6-(lipoyl)lysine. Enzyme N6-(dihydrolipoyl)lysine + NAD+ <=> Enzyme N6-(lipoyl)lysine + NADH + H+ (R07618, EC 1.8.1.4). Catalysed by dihydrolipoyl dehydrogenase: H70357_20135, H70357_24425.
* Propanoate <=> Propanoyl phosphate. ATP + Propanoate <=> ADP + Propanoyl phosphate (R01353, EC 2.7.2.1). Catalysed by acetate kinase: H70357_23410.
* Propenoyl-CoA => Propanoyl-CoA. Propanoyl-CoA + NADP+ <=> Propenoyl-CoA + NADPH + H+ (R00919, EC 1.3.1.-). Catalysed by acrylyl-CoA reductase (NADPH): H70357_14200.
* Acetyl-CoA => Malonyl-CoA. ATP + Acetyl-CoA + HCO3- <=> ADP + Orthophosphate + Malonyl-CoA (R00742, EC 6.4.1.2). Catalysed by acetyl-CoA carboxylase, biotin carboxylase subunit: H70357_25005; acetyl-CoA carboxylase carboxyl transferase subunit alpha: H70357_11190; acetyl-CoA carboxylase biotin carboxyl carrier protein: H70357_25010.
* (S)-Methylmalonate semialdehyde => Propanoyl-CoA. (S)-Methylmalonate semialdehyde + CoA + NAD+ <=> Propanoyl-CoA + CO2 + NADH + H+ (R00935, EC 1.2.1.27). Catalysed by malonate-semialdehyde dehydrogenase (acetylating) / methylmalonate-semialdehyde dehydrogenase: H70357_33430.
* Succinate <=> Succinyl-CoA. ATP + Succinate + CoA <=> ADP + Orthophosphate + Succinyl-CoA (R00405, EC 6.2.1.5). Catalysed by succinyl-CoA synthetase alpha subunit: H70357_21590; succinyl-CoA synthetase beta subunit: sucC (H70357_21595).
* 2-Hydroxybutanoic acid <=> 2-Oxobutanoate. 2-Hydroxybutanoic acid + NAD+ <=> 2-Oxobutanoate + NADH + H+ (R01000, EC 1.1.1.27). Catalysed by L-lactate dehydrogenase: ldh (H70357_02135), H70357_19675.
* Glycerone phosphate => Methylglyoxal. Glycerone phosphate <=> Methylglyoxal + Orthophosphate (R01016, EC 4.2.3.3). Catalysed by methylglyoxal synthase: H70357_23495.
* Hydroxyacetone => Propane-1,2-diol. Propane-1,2-diol + NAD+ <=> Hydroxyacetone + NADH + H+ (R10717, EC 1.1.1.6). Catalysed by glycerol dehydrogenase: gldA (H70357_13145), H70357_34650.
* (S)-Lactaldehyde <=> Methylglyoxal. (S)-Lactaldehyde + NADP+ <=> Methylglyoxal + NADPH + H+ (R02260, EC 1.1.1.283). Catalysed by methylglyoxal/glyoxal reductase: H70357_12725, H70357_23070, H70357_28365, H70357_33930.
* Methylglyoxal => Hydroxyacetone. Methylglyoxal + NADH + H+ <=> Hydroxyacetone + NAD+ (R10718, EC 1.1.1.-). Catalysed by methylglyoxal reductase: H70357_03805.
* (S)-Lactaldehyde <=> Methylglyoxal. (S)-Lactaldehyde + NAD+ <=> Methylglyoxal + NADH + H+ (R10715, EC 1.1.1.6). Catalysed by glycerol dehydrogenase: gldA, H70357_34650.

Compounds on the reference map, across all species
Acetyl-CoA; Oxaloacetate; Succinate; Thiamin diphosphate; Malonyl-CoA; Succinyl-CoA; beta-Alanine; Propanoyl-CoA; 2-Oxobutanoate; Glycerone phosphate; Propanoate; (S)-Lactate; 3-Oxopropanoate; (S)-Lactaldehyde; Propanal; Acrylic acid; Methylglyoxal; Propane-1,2-diol; (S)-Methylmalonyl-CoA; Propynoate; Lactoyl-CoA; Propenoyl-CoA; 3-Hydroxypropanoate; (R)-Methylmalonyl-CoA; Methylmalonate; 2-Methylcitrate; beta-Alanyl-CoA; Propanoyl phosphate; (Z)-But-2-ene-1,2,3-tricarboxylate; (2S,3R)-3-Hydroxybutane-1,2,3-tricarboxylate; Hydroxyacetone; 3-Hydroxypropionyl-CoA; Propane-1-ol; Propionyladenylate; 2-Hydroxybutanoic acid; 3-Oxopropionyl-CoA; (S)-Methylmalonate semialdehyde; Enzyme N6-(lipoyl)lysine; Enzyme N6-(dihydrolipoyl)lysine; 2-(alpha-Hydroxypropyl)thiamine diphosphate; Enzyme N6-(S-propyldihydrolipoyl)lysine; 2-Methyl-trans-aconitate

This pathway is Propanoate metabolism - Paenibacillus sp. FSL H7-0357.
KEGG pathway paeh00640
Class: Metabolism > Carbohydrate metabolism

Related pathways
* Glycolysis / Gluconeogenesis; Citrate cycle (TCA cycle); Glycine, serine and threonine metabolism; Cysteine and methionine metabolism; Valine, leucine and isoleucine degradation; beta-Alanine metabolism; Pyruvate metabolism; C5-Branched dibasic acid metabolism; Pantothenate and CoA biosynthesis
